A KEGG organism pathway
Organism: Hyaena hyaena (striped hyena) (Eukaryotes > Animals > Mammals > Carnivora) (part 3 of 14)
Genes are placed on KEGG's reference pathway by orthology. The organism may not use every step.

[Reaction sequence 15]
1. Oxaloacetate <=> Phosphoenolpyruvate. GTP + Oxaloacetate <=> GDP + Phosphoenolpyruvate + CO2 (R00431, EC 4.1.1.32). Catalysed by phosphoenolpyruvate carboxykinase (GTP): PCK1 (120234850), PCK2 (120247034). Alternatively: ITP + Oxaloacetate <=> IDP + Phosphoenolpyruvate + CO2 (R00726, EC 4.1.1.32). Catalysed by phosphoenolpyruvate carboxykinase (GTP): PCK1, PCK2.
2. Phosphoenolpyruvate <=> 2-Phospho-D-glycerate. Reaction R00658 (ENO2, ENO1, ENO3, ENO4), as in step 9 of reaction sequence 8.
3. 2-Phospho-D-glycerate <=> 3-Phospho-D-glycerate. Reaction R01518 (PGAM1, PGAM2, BPGM), as in step 8 of reaction sequence 8.
4. 3-Phospho-D-glycerate <=> 3-Phospho-D-glyceroyl phosphate. Reaction R01512 (PGK1, PGK2), as in step 7 of reaction sequence 8.
5. 3-Phospho-D-glyceroyl phosphate <=> D-Glyceraldehyde 3-phosphate. Reaction R01061 (GAPDH, GAPDHS), as in step 6 of reaction sequence 8.
6. D-Glyceraldehyde 3-phosphate <=> Glycerone phosphate. Reaction R01015 (TPI1), as in step 5 of reaction sequence 8.
7. Glycerone phosphate + D-Glyceraldehyde 3-phosphate <=> D-Fructose 1,6-bisphosphate. Reaction R01068 (ALDOB, ALDOA, ALDOC), as in step 4 of reaction sequence 8.
8. D-Fructose 1,6-bisphosphate <=> D-Fructose 6-phosphate. D-Fructose 1,6-bisphosphate + H2O <=> D-Fructose 6-phosphate + Orthophosphate (R00762, EC 3.1.3.11). Catalysed by fructose-1,6-bisphosphatase I: FBP1 (120226504), FBP2 (120226505).

[Reaction sequence 16]
1. (GlcNAc)3 (Man)5 (Asn)1 <=> (GlcNAc)3 (Man)3 (Asn)1. G00013 + 2 H2O <=> G00014 + 2 alpha-D-Mannose (R05984, EC 3.2.1.114). Catalysed by alpha-mannosidase II: MAN2A1 (120222486), MAN2A2 (120249001).
2. (GlcNAc)3 (Man)3 (Asn)1 <=> (GlcNAc)4 (Man)3 (Asn)1. UDP-N-acetyl-D-glucosamine + G00014 <=> UDP + G00015 (R05985, EC 2.4.1.143). Catalysed by alpha-1,6-mannosyl-glycoprotein beta-1,2-N-acetylglucosaminyltransferase: MGAT2 (120220269).
3. (GlcNAc)4 (Man)3 (Asn)1 <=> (GlcNAc)5 (Man)3 (Asn)1. UDP-N-acetyl-D-glucosamine + G00015 <=> UDP + G00019 (R05986, EC 2.4.1.144). Catalysed by beta-1,4-mannosyl-glycoprotein beta-1,4-N-acetylglucosaminyltransferase: MGAT3 (120234141).
4. From the product of step 2: (GlcNAc)4 (Man)3 (Asn)1 <=> (GlcNAc)5 (Man)3 (Asn)1. UDP-N-acetyl-D-glucosamine + G00015 <=> UDP + G00020 (R05987, EC 2.4.1.145). Catalysed by alpha-1,3-mannosylglycoprotein beta-1,4-N-acetylglucosaminyltransferase A/B: MGAT4A (120232032), MGAT4D (120243122), MGAT4B (120245685).
5. (GlcNAc)5 (Man)3 (Asn)1 <=> (GlcNAc)6 (Man)3 (Asn)1. UDP-N-acetyl-D-glucosamine + G00020 <=> UDP + G00021 (R05991, EC 2.4.1.155). Catalysed by alpha-1,3(6)-mannosylglycoprotein beta-1,6-N-acetyl-glucosaminyltransferase: MGAT5 (120230385); mannosyl alpha-1,6-glycoprotein beta-1,6-N-acetyl-glucosaminyltransferase, isozyme B: MGAT5B (120228304).
6. (GlcNAc)6 (Man)3 (Asn)1 <=> (GlcNAc)7 (Man)3 (Asn)1. UDP-N-acetyl-D-glucosamine + G00021 <=> UDP + G00022 (R05992, EC 2.4.1.201). Catalysed by alpha-1,3-mannosylglycoprotein beta-1,4-N-acetylglucosaminyltransferase C: MGAT4C (120243391).
7. From the product of step 2: (GlcNAc)4 (Man)3 (Asn)1 <=> Core fucose. GDP-L-fucose + G00015 <=> GDP + Core fucose (R05988, EC 2.4.1.68). Catalysed by glycoprotein 6-alpha-L-fucosyltransferase: FUT8 (120238427).
8. Core fucose <=> (Gal)2 (GlcNAc)4 (LFuc)1 (Man)3 (Asn)1. 2 UDP-D-galactose + Core fucose <=> 2 UDP + G00017 (R05989, EC 2.4.1.38). Catalysed by beta-1,4-galactosyltransferase 1: B4GALT1 (120241747); beta-1,4-galactosyltransferase 2: B4GALT2 (120236082); beta-1,4-galactosyltransferase 3: B4GALT3 (120241405).
9. (Gal)2 (GlcNAc)4 (LFuc)1 (Man)3 (Asn)1 <=> DS 3. 2 CMP-N-acetylneuraminate + G00017 <=> 2 CMP + DS 3 (R05990, EC 2.4.3.1). Catalysed by beta-galactoside alpha-2,6-sialyltransferase (sialyltransferase 1): ST6GAL1 (120233104).

[Reaction sequence 17]
1. AMP <=> IMP. AMP + H2O <=> IMP + Ammonia (R00181, EC 3.5.4.6). Catalysed by AMP deaminase: AMPD3 (120240023), AMPD1 (120243087), AMPD2 (120244519).
2. IMP <=> Inosine. IMP + H2O <=> Inosine + Orthophosphate (R01126, EC 3.1.3.5). Catalysed by 5'-nucleotidase: NT5C1B (120225001), NT5C1A (120226399), NT5C (120228079), NT5M (120228713), 120236853, NT5C2 (120239575); 5'-nucleotidase: NT5E (120223447).
3. From the substrate of step 1: AMP <=> Adenosine. AMP + H2O <=> Adenosine + Orthophosphate (R00183, EC 3.1.3.5). Catalysed by 5'-nucleotidase: NT5C1B, NT5C1A, NT5C, NT5M, 120236853, NT5C2; 5'-nucleotidase: NT5E.
4. Adenosine <=> Inosine. Adenosine + H2O <=> Inosine + Ammonia (R01560, EC 3.5.4.4). Catalysed by adenosine deaminase: ADA (120242612); purine-nucleoside/S-methyl-5'-thioadenosine phosphorylase / adenosine deaminase: LACC1; adenosine deaminase CECR1: ADA2 (120243761).
5. Inosine <=> Hypoxanthine. Inosine + Orthophosphate <=> Hypoxanthine + alpha-D-Ribose 1-phosphate (R01863, EC 2.4.2.1). Catalysed by purine-nucleoside phosphorylase: 120227649, PNP (120240483); purine-nucleoside/S-methyl-5'-thioadenosine phosphorylase / adenosine deaminase: LACC1.
6. Hypoxanthine <=> Xanthine. Hypoxanthine + NAD+ + H2O <=> Xanthine + NADH + H+ (R01768, EC 1.17.1.4). Catalysed by xanthine dehydrogenase/oxidase: XDH (120227484). Alternatively: Hypoxanthine + Oxygen + H2O <=> Xanthine + Hydrogen peroxide (R01769, EC 1.17.3.2). Catalysed by xanthine dehydrogenase/oxidase: XDH.
7. Xanthine <=> Urate. Xanthine + NAD+ + H2O <=> Urate + NADH + H+ (R02103, EC 1.17.1.4). Catalysed by xanthine dehydrogenase/oxidase: XDH. Alternatively: Xanthine + H2O + Oxygen <=> Urate + Hydrogen peroxide (R02107, EC 1.17.3.2). Catalysed by xanthine dehydrogenase/oxidase: XDH.

[Reaction sequence 18]
1. ADP <=> dADP. dADP + Thioredoxin disulfide + H2O <=> Thioredoxin + ADP (R02017, EC 1.17.4.1). Catalysed by ribonucleoside-diphosphate reductase subunit M1: RRM1 (120245133); ribonucleoside-diphosphate reductase subunit M2: RRM2 (120231146), RRM2B (120232876).
2. dADP <=> dATP. ATP + dADP <=> ADP + dATP (R01137, EC 2.7.4.6). Catalysed by nucleoside-diphosphate kinase: NME4 (120225155), 120229072, NME1 (120229073), NME6 (120229190), NME7 (120238232), NME3 (120241519); adenylate/nucleoside-diphosphate kinase: AK9 (120235200).
3. New starting compound: GDP <=> dGDP. dGDP + Thioredoxin disulfide + H2O <=> GDP + Thioredoxin (R02019, EC 1.17.4.1). Catalysed by ribonucleoside-diphosphate reductase subunit M1: RRM1; ribonucleoside-diphosphate reductase subunit M2: RRM2, RRM2B.
4. dGDP <=> dGTP. ATP + dGDP <=> ADP + dGTP (R01857, EC 2.7.4.6). Catalysed by nucleoside-diphosphate kinase: NME4, 120229072, NME1, NME6, NME7, NME3; adenylate/nucleoside-diphosphate kinase: AK9.
5. New starting compound: CDP <=> dCDP. dCDP + Thioredoxin disulfide + H2O <=> Thioredoxin + CDP (R02024, EC 1.17.4.1). Catalysed by ribonucleoside-diphosphate reductase subunit M1: RRM1; ribonucleoside-diphosphate reductase subunit M2: RRM2, RRM2B.
6. dCDP <=> dCTP. ATP + dCDP <=> ADP + dCTP (R02326, EC 2.7.4.6). Catalysed by nucleoside-diphosphate kinase: NME4, 120229072, NME1, NME6, NME7, NME3; adenylate/nucleoside-diphosphate kinase: AK9.
7. New starting compound: UDP <=> dUDP. dUDP + Thioredoxin disulfide + H2O <=> Thioredoxin + UDP (R02018, EC 1.17.4.1). Catalysed by ribonucleoside-diphosphate reductase subunit M1: RRM1; ribonucleoside-diphosphate reductase subunit M2: RRM2, RRM2B.
8. dUDP <=> dUTP. ATP + dUDP <=> ADP + dUTP (R02331, EC 2.7.4.6). Catalysed by nucleoside-diphosphate kinase: NME4, 120229072, NME1, NME6, NME7, NME3; adenylate/nucleoside-diphosphate kinase: AK9.

[Reaction sequence 19 (genes listed for only part of it)]
1. UDP-glucose <=> UDP-glucuronate. UDP-glucose + H2O + 2 NAD+ <=> UDP-glucuronate + 2 NADH + 2 H+ (R00286, EC 1.1.1.22). Catalysed by UDPglucose 6-dehydrogenase: UGDH (120228510).
2. UDP-glucuronate <=> beta-D-Glucuronoside. UDP-glucuronate + ROH <=> UDP + beta-D-Glucuronoside (R01383, EC 2.4.1.17). Catalysed by glucuronosyltransferase: 120222184, 120233357, 120233379, 120244970.
3. beta-D-Glucuronoside <=> D-Glucuronate. H2O + beta-D-Glucuronoside <=> D-Glucuronate + Alcohol (R01478, EC 3.2.1.31). Catalysed by beta-glucuronidase: GUSB (120235683); klotho: KL (120236810).
4. D-Glucuronate <=> L-Gulonate. L-Gulonate + NADP+ <=> D-Glucuronate + NADPH + H+ (R01481, EC 1.1.1.2). Catalysed by alcohol dehydrogenase (NADP+): AKR1A1 (120247095).
5. L-Gulonate <=> 3-Dehydro-L-gulonate. L-Gulonate + NAD+ <=> 3-Dehydro-L-gulonate + NADH + H+ (R02640, EC 1.1.1.45). Catalysed by L-gulonate 3-dehydrogenase: CRYL1 (120226076).
6. 3-Dehydro-L-gulonate <=> L-Xylulose. Reaction R01905. No gene is listed for this step.
7. L-Xylulose <=> Xylitol. Xylitol + NADP+ <=> L-Xylulose + NADPH + H+ (R01904, EC 1.1.1.10). Catalysed by L-xylulose reductase: DCXR (120228257).
8. Xylitol <=> D-Xylulose. Xylitol + NAD+ <=> D-Xylulose + NADH + H+ (R01896, EC 1.1.1.14). Catalysed by L-iditol 2-dehydrogenase: SORD (120243840).
9. D-Xylulose <=> D-Xylulose 5-phosphate. ATP + D-Xylulose <=> ADP + D-Xylulose 5-phosphate (R01639, EC 2.7.1.17). Catalysed by xylulokinase: XYLB (120235091).

[Reaction sequence 20 (genes listed for only part of it)]
1. Heparan sulfate <=> (GlcA)2 (GlcN)1 (GlcNAc)1 (LIdoA)1 (S)4. Heparan sulfate + H2O <=> Heparan sulfate + G13034 (R07811, EC 3.2.1.166, 3.2.1.-). Catalysed by heparanase: HPSE (120246450); heparanase 2: 120223178.
2. (GlcA)2 (GlcN)1 (GlcNAc)1 (LIdoA)1 (S)4 <=> (GlcA)2 (GlcN)1 (GlcNAc)1 (LIdoA)1 (S)3. G13034 + H2O <=> G13035 + Sulfate (R07812, EC 3.1.6.13). Catalysed by iduronate 2-sulfatase: IDS (120227028).
3. (GlcA)2 (GlcN)1 (GlcNAc)1 (LIdoA)1 (S)3 <=> (GlcA)2 (GlcN)1 (GlcNAc)1 (S)3. G13035 + H2O <=> G13036 + L-Iduronic acid (R07813, EC 3.2.1.76). Catalysed by L-iduronidase: IDUA (120222520).
4. (GlcA)2 (GlcN)1 (GlcNAc)1 (S)3 <=> (GlcA)2 (GlcN)1 (GlcNAc)1 (S)2. G13036 + H2O <=> G13037 + Sulfate (R07814, EC 3.10.1.1). Catalysed by N-sulfoglucosamine sulfohydrolase: SGSH (120228151).
5. (GlcA)2 (GlcN)1 (GlcNAc)1 (S)2 <=> (GlcA)2 (GlcNAc)2 (S)2. Acetyl-CoA + G13037 <=> CoA + G13038 (R07815, EC 2.3.1.78). Catalysed by heparan-alpha-glucosaminide N-acetyltransferase: HGSNAT (120234019).
6. (GlcA)2 (GlcNAc)2 (S)2 <=> (GlcA)2 (GlcNAc)1 (S)2. G13038 + H2O <=> G13039 + N-Acetyl-D-glucosamine (R07816, EC 3.2.1.50). Catalysed by alpha-N-acetylglucosaminidase: NAGLU (120248443).
7. (GlcA)2 (GlcNAc)1 (S)2 <=> (GlcA)2 (GlcNAc)1 (S)1. Reaction R07817. No gene is listed for this step.
8. (GlcA)2 (GlcNAc)1 (S)1 <=> (GlcA)1 (GlcNAc)1 (S)1. G13040 + H2O <=> G09660 + D-Glucuronate (R07818, EC 3.2.1.31). Catalysed by beta-glucuronidase: GUSB.
9. (GlcA)1 (GlcNAc)1 (S)1 <=> (GlcA)1 (GlcNAc)1. G09660 + H2O <=> G02632 + Sulfate (R07819, EC 3.1.6.14). Catalysed by N-acetylglucosamine-6-sulfatase: GNS (120233154).

[Reaction sequence 21]
1. (6Z,9Z,12Z,15Z,18Z,21Z)-Tetracosahexaenoyl-CoA => (2E,6Z,9Z,12Z,15Z,18Z,21Z)-Tetracosaheptaenoyl-CoA. (6Z,9Z,12Z,15Z,18Z,21Z)-Tetracosahexaenoyl-CoA + Oxygen <=> (2E,6Z,9Z,12Z,15Z,18Z,21Z)-Tetracosaheptaenoyl-CoA + Hydrogen peroxide (R07934, EC 1.3.3.6). Catalysed by acyl-CoA oxidase: ACOX1, ACOX3.
2. (2E,6Z,9Z,12Z,15Z,18Z,21Z)-Tetracosaheptaenoyl-CoA => (3R,6Z,9Z,12Z,15Z,18Z,21Z)-3-Hydroxytetracosahexaenoyl-CoA. (3R,6Z,9Z,12Z,15Z,18Z,21Z)-3-Hydroxytetracosahexaenoyl-CoA <=> (2E,6Z,9Z,12Z,15Z,18Z,21Z)-Tetracosaheptaenoyl-CoA + H2O (R07935, EC 4.2.1.119). Catalysed by (3R)-3-hydroxyacyl-CoA dehydrogenase / 3a,7a,12a-trihydroxy-5b-cholest-24-enoyl-CoA hydratase / enoyl-CoA hydratase 2: HSD17B4 (120240242).
3. (3R,6Z,9Z,12Z,15Z,18Z,21Z)-3-Hydroxytetracosahexaenoyl-CoA => (6Z,9Z,12Z,15Z,18Z,21Z)-3-Oxotetracosahexaenoyl-CoA. (3R,6Z,9Z,12Z,15Z,18Z,21Z)-3-Hydroxytetracosahexaenoyl-CoA + NAD+ <=> (6Z,9Z,12Z,15Z,18Z,21Z)-3-Oxotetracosahexaenoyl-CoA + NADH + H+ (R07936, EC 1.1.1.-). Catalysed by (3R)-3-hydroxyacyl-CoA dehydrogenase / 3a,7a,12a-trihydroxy-5b-cholest-24-enoyl-CoA hydratase / enoyl-CoA hydratase 2: HSD17B4.
4. (6Z,9Z,12Z,15Z,18Z,21Z)-3-Oxotetracosahexaenoyl-CoA => (4Z,7Z,10Z,13Z,16Z,19Z)-Docosahexaenoyl-CoA. (4Z,7Z,10Z,13Z,16Z,19Z)-Docosahexaenoyl-CoA + Acetyl-CoA <=> CoA + (6Z,9Z,12Z,15Z,18Z,21Z)-3-Oxotetracosahexaenoyl-CoA (R07937, EC 2.3.1.16, 2.3.1.176). Catalysed by acetyl-CoA acyltransferase 1: ACAA1; sterol carrier protein 2: SCP2 (120235455).
5. New starting compound: (6Z,9Z,12Z,15Z,18Z)-Tetracosapentaenoyl-CoA => (2E,6Z,9Z,12Z,15Z,18Z)-Tetracosahexaenoyl-CoA. (6Z,9Z,12Z,15Z,18Z)-Tetracosapentaenoyl-CoA + Oxygen <=> (2E,6Z,9Z,12Z,15Z,18Z)-Tetracosahexaenoyl-CoA + Hydrogen peroxide (R07950, EC 1.3.3.6). Catalysed by acyl-CoA oxidase: ACOX1, ACOX3.
6. (2E,6Z,9Z,12Z,15Z,18Z)-Tetracosahexaenoyl-CoA => (3R,6Z,9Z,12Z,15Z,18Z)-3-Hydroxytetracosapentaenoyl-CoA. (3R,6Z,9Z,12Z,15Z,18Z)-3-Hydroxytetracosapentaenoyl-CoA <=> (2E,6Z,9Z,12Z,15Z,18Z)-Tetracosahexaenoyl-CoA + H2O (R07951, EC 4.2.1.119). Catalysed by (3R)-3-hydroxyacyl-CoA dehydrogenase / 3a,7a,12a-trihydroxy-5b-cholest-24-enoyl-CoA hydratase / enoyl-CoA hydratase 2: HSD17B4.
7. (3R,6Z,9Z,12Z,15Z,18Z)-3-Hydroxytetracosapentaenoyl-CoA => (6Z,9Z,12Z,15Z,18Z)-3-Oxotetracosapentaenoyl-CoA. (3R,6Z,9Z,12Z,15Z,18Z)-3-Hydroxytetracosapentaenoyl-CoA + NAD+ <=> (6Z,9Z,12Z,15Z,18Z)-3-Oxotetracosapentaenoyl-CoA + NADH + H+ (R07952, EC 1.1.1.-). Catalysed by (3R)-3-hydroxyacyl-CoA dehydrogenase / 3a,7a,12a-trihydroxy-5b-cholest-24-enoyl-CoA hydratase / enoyl-CoA hydratase 2: HSD17B4.
8. (6Z,9Z,12Z,15Z,18Z)-3-Oxotetracosapentaenoyl-CoA => (4Z,7Z,10Z,13Z,16Z)-Docosapentaenoyl-CoA. (4Z,7Z,10Z,13Z,16Z)-Docosapentaenoyl-CoA + Acetyl-CoA <=> CoA + (6Z,9Z,12Z,15Z,18Z)-3-Oxotetracosapentaenoyl-CoA (R07953, EC 2.3.1.16, 2.3.1.176). Catalysed by acetyl-CoA acyltransferase 1: ACAA1; sterol carrier protein 2: SCP2.

[Reaction sequence 22]
1. Glycine <=> 5-Aminolevulinate. Succinyl-CoA + Glycine <=> 5-Aminolevulinate + CoA + CO2 (R00830, EC 2.3.1.37). Catalysed by 5-aminolevulinate synthase: ALAS2 (120226645), ALAS1 (120239418).
2. 5-Aminolevulinate <=> Porphobilinogen. 2 5-Aminolevulinate <=> Porphobilinogen + 2 H2O (R00036, EC 4.2.1.24). Catalysed by porphobilinogen synthase: ALAD (120237125).
3. Porphobilinogen <=> Hydroxymethylbilane. 4 Porphobilinogen + H2O <=> Hydroxymethylbilane + 4 Ammonia (R00084, EC 2.5.1.61). Catalysed by hydroxymethylbilane synthase: HMBS (120229968).
4. Hydroxymethylbilane <=> Uroporphyrinogen III. Hydroxymethylbilane <=> Uroporphyrinogen III + H2O (R03165, EC 4.2.1.75). Catalysed by uroporphyrinogen-III synthase: UROS (120235540).
5. Uroporphyrinogen III <=> Coproporphyrinogen III. Uroporphyrinogen III <=> Coproporphyrinogen III + 4 CO2 (R03197, EC 4.1.1.37). Catalysed by uroporphyrinogen decarboxylase: UROD (120236031).
6. Coproporphyrinogen III <=> Protoporphyrinogen IX. Coproporphyrinogen III + Oxygen <=> Protoporphyrinogen IX + 2 CO2 + 2 H2O (R03220, EC 1.3.3.3). Catalysed by coproporphyrinogen III oxidase: CPOX (120223201).
7. Protoporphyrinogen IX <=> Protoporphyrin. Protoporphyrinogen IX + 3 Oxygen <=> Protoporphyrin + 3 Hydrogen peroxide (R03222, EC 1.3.3.4). Catalysed by protoporphyrinogen/coproporphyrinogen III oxidase: PPOX (120241415).
8. Protoporphyrin <=> Heme. Protoporphyrin + Fe2+ <=> Heme + 2 H+ (R00310, EC 4.98.1.1). Catalysed by protoporphyrin/coproporphyrin ferrochelatase: FECH (120230781).

[Reaction sequence 23]
1. (25S)-3alpha,7alpha,12alpha-Trihydroxy-5beta-cholestan-26-oyl-CoA <=> (24E)-3alpha,7alpha,12alpha-Trihydroxy-5beta-cholest-24-enoyl-CoA. (25S)-3alpha,7alpha,12alpha-Trihydroxy-5beta-cholestan-26-oyl-CoA + Acceptor <=> (24E)-3alpha,7alpha,12alpha-Trihydroxy-5beta-cholest-24-enoyl-CoA + Reduced acceptor (R08735, EC 1.17.99.3). Catalysed by 3alpha,7alpha,12alpha-trihydroxy-5beta-cholestanoyl-CoA 24-hydroxylase: ACOX2 (120238645).
2. (24E)-3alpha,7alpha,12alpha-Trihydroxy-5beta-cholest-24-enoyl-CoA <=> (24R,25R)-3alpha,7alpha,12alpha,24-Tetrahydroxy-5beta-cholestanoyl-CoA. (24R,25R)-3alpha,7alpha,12alpha,24-Tetrahydroxy-5beta-cholestanoyl-CoA <=> (24E)-3alpha,7alpha,12alpha-Trihydroxy-5beta-cholest-24-enoyl-CoA + H2O (R04813, EC 4.2.1.107). Catalysed by (3R)-3-hydroxyacyl-CoA dehydrogenase / 3a,7a,12a-trihydroxy-5b-cholest-24-enoyl-CoA hydratase / enoyl-CoA hydratase 2: HSD17B4.
3. (24R,25R)-3alpha,7alpha,12alpha,24-Tetrahydroxy-5beta-cholestanoyl-CoA <=> 3alpha,7alpha,12alpha-Trihydroxy-5beta-24-oxocholestanoyl-CoA. (24R,25R)-3alpha,7alpha,12alpha,24-Tetrahydroxy-5beta-cholestanoyl-CoA + NAD+ <=> 3alpha,7alpha,12alpha-Trihydroxy-5beta-24-oxocholestanoyl-CoA + NADH + H+ (R04812, EC 1.1.1.-). Catalysed by (3R)-3-hydroxyacyl-CoA dehydrogenase / 3a,7a,12a-trihydroxy-5b-cholest-24-enoyl-CoA hydratase / enoyl-CoA hydratase 2: HSD17B4.
4. 3alpha,7alpha,12alpha-Trihydroxy-5beta-24-oxocholestanoyl-CoA <=> Choloyl-CoA. Propanoyl-CoA + Choloyl-CoA <=> CoA + 3alpha,7alpha,12alpha-Trihydroxy-5beta-24-oxocholestanoyl-CoA (R03719, EC 2.3.1.176). Catalysed by sterol carrier protein 2: SCP2.
5. New starting compound: (25S)-3alpha,7alpha-Dihydroxy-5beta-cholestanoyl-CoA <=> (24E)-3alpha,7alpha-Dihydroxy-5beta-cholest-24-enoyl-CoA. (25S)-3alpha,7alpha-Dihydroxy-5beta-cholestanoyl-CoA + Acceptor <=> (24E)-3alpha,7alpha-Dihydroxy-5beta-cholest-24-enoyl-CoA + Reduced acceptor (R08740, EC 1.17.99.3). Catalysed by 3alpha,7alpha,12alpha-trihydroxy-5beta-cholestanoyl-CoA 24-hydroxylase: ACOX2.
6. (24E)-3alpha,7alpha-Dihydroxy-5beta-cholest-24-enoyl-CoA <=> (24R,25R)-3alpha,7alpha,24-Trihydroxy-5beta-cholestanoyl-CoA. (24E)-3alpha,7alpha-Dihydroxy-5beta-cholest-24-enoyl-CoA + H2O <=> (24R,25R)-3alpha,7alpha,24-Trihydroxy-5beta-cholestanoyl-CoA (R04809, EC 4.2.1.107). Catalysed by (3R)-3-hydroxyacyl-CoA dehydrogenase / 3a,7a,12a-trihydroxy-5b-cholest-24-enoyl-CoA hydratase / enoyl-CoA hydratase 2: HSD17B4.
7. (24R,25R)-3alpha,7alpha,24-Trihydroxy-5beta-cholestanoyl-CoA <=> 3alpha,7alpha-Dihydroxy-5beta-24-oxocholestanoyl-CoA. (24R,25R)-3alpha,7alpha,24-Trihydroxy-5beta-cholestanoyl-CoA + NAD+ <=> 3alpha,7alpha-Dihydroxy-5beta-24-oxocholestanoyl-CoA + NADH + H+ (R04810, EC 1.1.1.-). Catalysed by (3R)-3-hydroxyacyl-CoA dehydrogenase / 3a,7a,12a-trihydroxy-5b-cholest-24-enoyl-CoA hydratase / enoyl-CoA hydratase 2: HSD17B4.
8. 3alpha,7alpha-Dihydroxy-5beta-24-oxocholestanoyl-CoA <=> Chenodeoxycholoyl-CoA. Propanoyl-CoA + Chenodeoxycholoyl-CoA <=> CoA + 3alpha,7alpha-Dihydroxy-5beta-24-oxocholestanoyl-CoA (R04811, EC 2.3.1.176). Catalysed by sterol carrier protein 2: SCP2.

[Reaction sequence 24]
1. L-Tryptophan <=> L-Formylkynurenine. L-Tryptophan + Oxygen <=> L-Formylkynurenine (R00678, EC 1.13.11.11, 1.13.11.52). Catalysed by tryptophan 2,3-dioxygenase: TDO2 (120221375); indoleamine 2,3-dioxygenase: IDO1 (120246074), IDO2 (120246083).
2. L-Formylkynurenine <=> L-Kynurenine. L-Formylkynurenine + H2O <=> Formate + L-Kynurenine (R01959, EC 3.5.1.9). Catalysed by arylformamidase: AFMID (120228142).
3. L-Kynurenine <=> 3-Hydroxy-L-kynurenine. L-Kynurenine + Oxygen + NADPH + H+ <=> 3-Hydroxy-L-kynurenine + NADP+ + H2O (R01960, EC 1.14.13.9). Catalysed by kynurenine 3-monooxygenase: KMO (120224704).
4. 3-Hydroxy-L-kynurenine <=> 3-Hydroxyanthranilate. 3-Hydroxy-L-kynurenine + H2O <=> 3-Hydroxyanthranilate + L-Alanine (R02668, EC 3.7.1.3). Catalysed by kynureninase: KYNU (120244311).
5. 3-Hydroxyanthranilate <=> 2-Amino-3-carboxymuconate semialdehyde. 3-Hydroxyanthranilate + Oxygen <=> 2-Amino-3-carboxymuconate semialdehyde (R02665, EC 1.13.11.6). Catalysed by 3-hydroxyanthranilate 3,4-dioxygenase: HAAO (120232004).
6. 2-Amino-3-carboxymuconate semialdehyde <=> Quinolinate. Quinolinate + H2O <=> 2-Amino-3-carboxymuconate semialdehyde (R04293). Non-enzymatic.
7. Quinolinate <=> Nicotinate D-ribonucleotide. Nicotinate D-ribonucleotide + Diphosphate + CO2 <=> Quinolinate + 5-Phospho-alpha-D-ribose 1-diphosphate (R03348, EC 2.4.2.19). Catalysed by nicotinate-nucleotide pyrophosphorylase (carboxylating): QPRT (120242174).
8. Nicotinate D-ribonucleotide <=> Deamino-NAD+. ATP + Nicotinate D-ribonucleotide <=> Diphosphate + Deamino-NAD+ (R03005, EC 2.7.7.1, 2.7.7.18). Catalysed by nicotinamide mononucleotide adenylyltransferase: NMNAT3 (120225434), NMNAT1 (120233623), NMNAT2 (120245842).
9. Deamino-NAD+ <=> NAD+. ATP + Deamino-NAD+ + L-Glutamine + H2O <=> AMP + Diphosphate + NAD+ + L-Glutamate (R00257, EC 6.3.5.1). Catalysed by NAD+ synthase (glutamine-hydrolysing): NADSYN1 (120233855).

[Reaction sequence 25]
1. Pregnenolone <=> 17alpha-Hydroxypregnenolone. Pregnenolone + [Reduced NADPH---hemoprotein reductase] + Oxygen <=> 17alpha-Hydroxypregnenolone + [Oxidized NADPH---hemoprotein reductase] + H2O (R03783, EC 1.14.14.19). Catalysed by steroid 17alpha-monooxygenase / 17alpha-hydroxyprogesterone deacetylase: 120239617.
2. 17alpha-Hydroxypregnenolone <=> 17alpha-Hydroxyprogesterone. 17alpha-Hydroxypregnenolone + NAD+ <=> 17alpha-Hydroxyprogesterone + NADH + H+ (R03327, EC 1.1.1.145, 5.3.3.1). Catalysed by 3beta-hydroxy-Delta5-steroid dehydrogenase / steroid Delta-isomerase: 120247640.
3. 17alpha-Hydroxyprogesterone <=> 5alpha-Pregnan-17alpha-ol-3,20-dione. 5alpha-Pregnan-17alpha-ol-3,20-dione + NADP+ <=> 17alpha-Hydroxyprogesterone + NADPH + H+ (R13215, EC 1.3.1.22). Catalysed by 3-oxo-5-alpha-steroid 4-dehydrogenase 1: SRD5A1 (120224480).
4. 5alpha-Pregnan-17alpha-ol-3,20-dione <=> 5alpha-Pregnane-3alpha,17alpha-diol-20-one. 5alpha-Pregnan-17alpha-ol-3,20-dione + NADH + H+ <=> 5alpha-Pregnane-3alpha,17alpha-diol-20-one + NAD+ (R13216, EC 1.1.1.239). Catalysed by 17beta-estradiol 17-dehydrogenase / all-trans-retinol dehydrogenase (NAD+) / 3alpha(17beta)-hydroxysteroid dehydrogenase (NAD+): HSD17B6 (120224864).
5. 5alpha-Pregnane-3alpha,17alpha-diol-20-one <=> Androsterone. 5alpha-Pregnane-3alpha,17alpha-diol-20-one + [Reduced NADPH---hemoprotein reductase] + Oxygen <=> Androsterone + Acetate + [Oxidized NADPH---hemoprotein reductase] + H2O (R13218, EC 1.14.14.32). Catalysed by steroid 17alpha-monooxygenase / 17alpha-hydroxyprogesterone deacetylase: 120239617.
6. Androsterone <=> Androstan-3alpha,17beta-diol. Androstan-3alpha,17beta-diol + NAD+ <=> Androsterone + NADH + H+ (R13039, EC 1.1.1.51). Catalysed by aldo-keto reductase family 1 member C3: 120237198. Alternatively: Androsterone + NADPH + H+ <=> Androstan-3alpha,17beta-diol + NADP+ (R13219, EC 1.1.1.51, 1.1.1.64). Catalysed by aldo-keto reductase family 1 member C3: 120237198; testosterone 17beta-dehydrogenase (NADP+): HSD17B3 (120240840).
7. Androstan-3alpha,17beta-diol <=> Dihydrotestosterone. Androstan-3alpha,17beta-diol + NAD+ <=> Dihydrotestosterone + NADH + H+ (R04330, EC 1.1.1.239, 1.1.1.-). Catalysed by 17beta-estradiol 17-dehydrogenase / all-trans-retinol dehydrogenase (NAD+) / 3alpha(17beta)-hydroxysteroid dehydrogenase (NAD+): HSD17B6; 11-cis-retinol dehydrogenase / 3alpha-hydroxysteroid dehydrogenase: RDH5 (120219944); retinol dehydrogenase / 3alpha-hydroxysteroid dehydrogenase: DHRS9 (120242855).

[Reaction sequence 26 (genes listed for only part of it)]
1. 4-Hydroxybenzoate + all-trans-Polyprenyl diphosphate <=> 4-Hydroxy-3-polyprenylbenzoate. all-trans-Polyprenyl diphosphate + 4-Hydroxybenzoate <=> 4-Hydroxy-3-polyprenylbenzoate + Diphosphate (R05000, EC 2.5.1.39). Catalysed by 4-hydroxybenzoate polyprenyltransferase: COQ2 (120246466).
2. 4-Hydroxy-3-polyprenylbenzoate <=> 3,4-Dihydroxy-5-polyprenylbenzoate. 4-Hydroxy-3-polyprenylbenzoate + 2 Reduced [2Fe-2S] ferredoxin + Oxygen + 2 H+ <=> 3,4-Dihydroxy-5-polyprenylbenzoate + 2 Oxidized [2Fe-2S] ferredoxin + H2O (R08770, EC 1.14.15.45). Catalysed by 4-hydroxy-3-polyprenylbenzoate 5-hydroxylase / 2-methoxy-6-polyprenylphenol 4-hydroxylase: COQ6 (120231967).
3. 3,4-Dihydroxy-5-polyprenylbenzoate <=> 3-Methoxy-4-hydroxy-5-polyprenylbenzoate. 3,4-Dihydroxy-5-polyprenylbenzoate + S-Adenosyl-L-methionine <=> 3-Methoxy-4-hydroxy-5-polyprenylbenzoate + S-Adenosyl-L-homocysteine (R08771, EC 2.1.1.114). Catalysed by polyprenyldihydroxybenzoate methyltransferase / 3-demethylubiquinol 3-O-methyltransferase: COQ3 (120245198).
4. 3-Methoxy-4-hydroxy-5-polyprenylbenzoate <=> 2-Polyprenyl-6-methoxyphenol. 3-Methoxy-4-hydroxy-5-polyprenylbenzoate <=> 2-Polyprenyl-6-methoxyphenol + CO2 (R08772, EC 4.1.1.130). Catalysed by 4-hydroxy-3-methoxy-5-polyprenylbenzoate decarboxylase: COQ4 (120230085).
5. 2-Polyprenyl-6-methoxyphenol <=> 2-Methoxy-6-all-trans-polyprenyl-1,4-benzoquinol. 2-Polyprenyl-6-methoxyphenol + 2 Reduced [2Fe-2S] ferredoxin + Oxygen + 2 H+ <=> 2-Methoxy-6-all-trans-polyprenyl-1,4-benzoquinol + 2 Oxidized [2Fe-2S] ferredoxin + H2O (R13426, EC 1.14.15.46). Catalysed by 4-hydroxy-3-polyprenylbenzoate 5-hydroxylase / 2-methoxy-6-polyprenylphenol 4-hydroxylase: COQ6.
6. 2-Methoxy-6-all-trans-polyprenyl-1,4-benzoquinol <=> 5-Methoxy-2-methyl-3-(all-trans-polyprenyl)benzene-1,4-diol. S-Adenosyl-L-methionine + 2-Methoxy-6-all-trans-polyprenyl-1,4-benzoquinol <=> S-Adenosyl-L-homocysteine + 5-Methoxy-2-methyl-3-(all-trans-polyprenyl)benzene-1,4-diol (R09737, EC 2.1.1.201). Catalysed by 2-methoxy-6-polyprenyl-1,4-benzoquinol methylase: COQ5 (120226771).
7. 5-Methoxy-2-methyl-3-(all-trans-polyprenyl)benzene-1,4-diol => 2-Polyprenyl-3-methyl-6-methoxy-1,4-benzoquinone. Reaction R13456. No gene is listed for this step.
8. 2-Polyprenyl-3-methyl-6-methoxy-1,4-benzoquinone <=> 2-Polyprenyl-3-methyl-5-hydroxy-6-methoxy-1,4-benzoquinone. 2-Polyprenyl-3-methyl-6-methoxy-1,4-benzoquinone + NADH + Oxygen <=> 2-Polyprenyl-3-methyl-5-hydroxy-6-methoxy-1,4-benzoquinone + NAD+ + H2O (R13408, EC 1.14.13.253). Catalysed by 3-demethoxyubiquinone 3-hydroxylase (NADH): COQ7 (120247846).
9. 2-Polyprenyl-3-methyl-5-hydroxy-6-methoxy-1,4-benzoquinone <=> Ubiquinone. 2-Polyprenyl-3-methyl-5-hydroxy-6-methoxy-1,4-benzoquinone + S-Adenosyl-L-methionine <=> Ubiquinone + S-Adenosyl-L-homocysteine (R08781, EC 2.1.1.64). Catalysed by polyprenyldihydroxybenzoate methyltransferase / 3-demethylubiquinol 3-O-methyltransferase: COQ3.

[Reaction sequence 27]
1. L-Tryptophan <=> L-Formylkynurenine. Reaction R00678 (TDO2, IDO1, IDO2), as in step 1 of reaction sequence 24.
2. L-Formylkynurenine <=> L-Kynurenine. Reaction R01959 (AFMID), as in step 2 of reaction sequence 24.
3. L-Kynurenine <=> 3-Hydroxy-L-kynurenine. Reaction R01960 (KMO), as in step 3 of reaction sequence 24.
4. 3-Hydroxy-L-kynurenine <=> 3-Hydroxyanthranilate. Reaction R02668 (KYNU), as in step 4 of reaction sequence 24.
5. 3-Hydroxyanthranilate <=> 2-Amino-3-carboxymuconate semialdehyde. Reaction R02665 (HAAO), as in step 5 of reaction sequence 24.
6. 2-Amino-3-carboxymuconate semialdehyde <=> 2-Aminomuconate semialdehyde. 2-Amino-3-carboxymuconate semialdehyde <=> 2-Aminomuconate semialdehyde + CO2 (R04323, EC 4.1.1.45). Catalysed by aminocarboxymuconate-semialdehyde decarboxylase: ACMSD (120230383).
7. 2-Aminomuconate semialdehyde <=> 2-Aminomuconate. 2-Aminomuconate semialdehyde + NAD+ + H2O <=> 2-Aminomuconate + H+ + NADH (R03889, EC 1.2.1.32). Catalysed by aminomuconate-semialdehyde dehydrogenase: ALDH8A1 (120238353).

[Reaction sequence 28]
1. Acetyl-CoA <=> Acetoacetyl-CoA. Reaction R00238 (ACAT2, 120224562, ACAA2, HADHB, ACAA1), as in step 28 of reaction sequence 2.
2. Acetoacetyl-CoA + Acetyl-CoA <=> (S)-3-Hydroxy-3-methylglutaryl-CoA. (S)-3-Hydroxy-3-methylglutaryl-CoA + CoA <=> Acetyl-CoA + H2O + Acetoacetyl-CoA (R01978, EC 2.3.3.10). Catalysed by hydroxymethylglutaryl-CoA synthase: HMGCS1 (120233076), HMGCS2 (120247635).
3. (S)-3-Hydroxy-3-methylglutaryl-CoA <=> (R)-Mevalonate. (R)-Mevalonate + CoA + 2 NADP+ <=> (S)-3-Hydroxy-3-methylglutaryl-CoA + 2 NADPH + 2 H+ (R02082, EC 1.1.1.34). Catalysed by hydroxymethylglutaryl-CoA reductase (NADPH): 120226596, HMGCR (120240725).
4. (R)-Mevalonate <=> (R)-5-Phosphomevalonate. ATP + (R)-Mevalonate <=> ADP + (R)-5-Phosphomevalonate (R02245, EC 2.7.1.36). Catalysed by mevalonate kinase: MVK (120229977).
5. (R)-5-Phosphomevalonate <=> (R)-5-Diphosphomevalonate. ATP + (R)-5-Phosphomevalonate <=> ADP + (R)-5-Diphosphomevalonate (R03245, EC 2.7.4.2). Catalysed by phosphomevalonate kinase: PMVK (120244674).
6. (R)-5-Diphosphomevalonate <=> Isopentenyl diphosphate. ATP + (R)-5-Diphosphomevalonate <=> ADP + Orthophosphate + Isopentenyl diphosphate + CO2 (R01121, EC 4.1.1.33). Catalysed by diphosphomevalonate decarboxylase: MVD (120228246).
7. Isopentenyl diphosphate <=> Dimethylallyl diphosphate (R01123, EC 5.3.3.2). Catalysed by isopentenyl-diphosphate Delta-isomerase: IDI1 (120238067).

[Reaction sequence 29]
1. Cholesterol <=> 20alpha-Hydroxycholesterol. Cholesterol + Oxygen + 2 H+ + 2 Reduced adrenal ferredoxin <=> 20alpha-Hydroxycholesterol + H2O + 2 Oxidized adrenal ferredoxin (R01454, EC 1.14.15.6). Catalysed by cholesterol monooxygenase (side-chain-cleaving): 120235769.
2. 20alpha-Hydroxycholesterol <=> 20alpha,22beta-Dihydroxycholesterol. 20alpha-Hydroxycholesterol + Oxygen + 2 Reduced adrenal ferredoxin + 2 H+ <=> 20alpha,22beta-Dihydroxycholesterol + H2O + 2 Oxidized adrenal ferredoxin (R04854, EC 1.14.15.6). Catalysed by cholesterol monooxygenase (side-chain-cleaving): 120235769.
3. From the substrate of step 1: Cholesterol <=> 22(R)-Hydroxycholesterol. Cholesterol + Oxygen + 2 Reduced adrenal ferredoxin + 2 H+ <=> 22(R)-Hydroxycholesterol + H2O + 2 Oxidized adrenal ferredoxin (R02723, EC 1.14.15.6). Catalysed by cholesterol monooxygenase (side-chain-cleaving): 120235769.

The pathway described above: Metabolic pathways - Hyaena hyaena (striped hyena)
KEGG pathway hhv01100
